One subsystem of Enterobacter-Hormaechei (paromita98/RECONSTRUCTION-OF-GENOME-SCALE-METABOLIC-MODEL), a genome-scale metabolic model of Enterobacter hormaechei: 11 reactions and 3 genes.

reaction | equation | compartment | EC | gene rule | PMID
Phenyllactate:NAD+ oxidoreductase | NAD + PLCT ⇌ H+ + NADH + Phenylpyruvate | cytosol | 1.1.1.110, 1.1.1.222 | NZ_CP035385_1_2204363_2203386 | -
L-Phenylalanine:2-oxoglutarate aminotransferase | 2-Oxoglutarate + L-Phenylalanine ⇌ L-Glutamate + Phenylpyruvate | cytosol | 2.6.1.57 | NZ_CP035385_1_1581564_1580377 or NZ_CP035385_1_326841_328031 | -
L-Tyrosine:2-oxoglutarate aminotransferase | 2-Oxoglutarate + L-Tyrosine ⇌ L-Glutamate + p-hydroxyphenylpyruvate | cytosol | 2.6.1.57 | NZ_CP035385_1_1581564_1580377 or NZ_CP035385_1_326841_328031 | -
2-keto-4-methylthiobutyrate transamination | L-Glutamate + 4-methylthio 2-oxobutyrate ⇌ 2-Oxoglutarate + L-Methionine | cytosol | 2.6.1.57 | NZ_CP035385_1_1581564_1580377 or NZ_CP035385_1_326841_328031 | -
4-hydroxyphenyllactate:NAD+ oxidoreductase | NAD + HPL ⇌ H+ + NADH + p-hydroxyphenylpyruvate | cytosol | 1.1.1.110, 1.1.1.222 | NZ_CP035385_1_2204363_2203386 | -
(R)-3-(4-hydroxyphenyl)lactate:NAD+ 2-oxidoreductase | NAD + (R)-3-(4-Hydroxyphenyl)lactate ⇌ H+ + NADH + p-hydroxyphenylpyruvate | cytosol | 1.1.1.110, 1.1.1.222 | NZ_CP035385_1_2204363_2203386 | -
4-Hydroxyphenyllactate:NADP+ oxidoreductase | NADP + HPL ⇌ H+ + NADPH + p-hydroxyphenylpyruvate | cytosol | 1.1.1.110, 1.1.1.222 | NZ_CP035385_1_2204363_2203386 | -
(R)-3-(4-hydroxyphenyl)lactate:NADP+ 2-oxidoreductase | NADP + (R)-3-(4-Hydroxyphenyl)lactate ⇌ H+ + NADPH + p-hydroxyphenylpyruvate | cytosol | 1.1.1.110, 1.1.1.222 | NZ_CP035385_1_2204363_2203386 | -
Phenyllactate:NADP+ oxidoreductase | NADP + PLCT ⇌ H+ + NADPH + Phenylpyruvate | cytosol | 1.1.1.110, 1.1.1.222 | NZ_CP035385_1_2204363_2203386 | -
L-arogenate:2-oxoglutarate aminotransferase | Oxaloacetate + Pretyrosine ⇌ L-Aspartate + Prephenate | cytosol | 2.6.1.57 | NZ_CP035385_1_1581564_1580377 or NZ_CP035385_1_326841_328031 | -
Indolelactate:NAD+ oxidoreductase | NAD + Indolelactate ⇌ H+ + NADH + Indolepyruvate | cytosol | 1.1.1.110, 1.1.1.222 | NZ_CP035385_1_2204363_2203386 | -

Genes: NZ_CP035385_1_1581564_1580377, NZ_CP035385_1_326841_328031, NZ_CP035385_1_2204363_2203386

Subsystem: tropane alkaloids biosynthesis